Biotin metabolism in Corynebacterium pseudotuberculosis CIP 52.97
Subsystem of Path2Models BMID000000142413, a genome-scale metabolic model of Corynebacterium pseudotuberculosis CIP 52.97. It holds 7 reactions and 7 genes.
The model assigns no subsystems; reactions are grouped by the KEGG pathway of their KEGG reaction, so a group may be only a fragment of its pathway. Arrows are two-way because the pipeline did not curate directions.

1. Biotinyl-5'-AMP:apo-[carboxylase] ligase (AMP-forming) (MNXR48741_i), EC 6.3.4.10, 6.3.4.11, 6.3.4.15, 6.3.4.9
   H(+) + AMP + Holo-[carboxylase] ⇌ biotinyl-5'-AMP + Apo-[carboxylase]  (intracellular)
   Genes: CpCIP5297_0501

2. biotin:CoA ligase (AMP-forming) (MNXR934_i), EC 6.2.1.11, 6.3.4.10, 6.3.4.11, 6.3.4.15, 6.3.4.9
   H(+) + ATP + biotin ⇌ diphosphate(3-) + biotinyl-5'-AMP  (intracellular)
   Genes: CpCIP5297_0501

3. dethiobiotin:sulfur sulfurtransferase (MNXR59220_i), EC 2.8.1.6
   2 H(+) + dethiobiotin(1-) + 2 S-adenosyl-L-methionine + 2 e(-) + a sulfur acceptor ⇌ biotin + 2 5'-deoxyadenosine + 2 L-methionine zwitterion  (intracellular)
   Genes: CpCIP5297_0069 or CpCIP5297_0925

4. 7,8-Diaminononanoate:carbon-dioxide cyclo-ligase (MNXR1455_i), EC 6.3.3.3
   3 H(+) + dethiobiotin(1-) + ADP + phosphate ⇌ 7,8-diaminononanoate cation + CO(2) + ATP  (intracellular)
   Genes: CpCIP5297_0992 or CpCIP5297_0995

5. 6-Carboxyhexanoyl-CoA:L-alanine C-carboxyhexanoyltransferase (decarboxylating) (MNXR733_i), EC 2.3.1.47
   H(+) + L-alanine zwitterion + pimeloyl-CoA(5-) ⇌ 8-amino-7-oxononanoic acid zwitterion + CoA + CO(2)  (intracellular)
   Genes: CpCIP5297_1201

6. S-Adenosyl-L-methionine:8-amino-7-oxononanoate aminotransferase (MNXR700_i), EC 2.6.1.62
   8-amino-7-oxononanoic acid zwitterion + S-adenosyl-L-methionine ⇌ 7,8-diaminononanoate cation + S-adenosyl-4-methylthio-2-oxobutanoate  (intracellular)
   Genes: CpCIP5297_0994

7. RXN-11484.c (MNXR61376_i), EC 2.3.1.47
   8-amino-7-oxononanoic acid zwitterion + CO(2) + holo-[acyl-carrier protein] ⇌ Pimelyl-[acyl-carrier protein] + L-alanine zwitterion  (intracellular)
   Genes: CpCIP5297_1201

Genes: CpCIP5297_0501, CpCIP5297_0069, CpCIP5297_0925, CpCIP5297_0992, CpCIP5297_0995, CpCIP5297_0994, CpCIP5297_1201